O-glycan metabolism in Homo sapiens
Subsystem of blankName (saracardoso/Metabolic_Models), a genome-scale metabolic model of Homo sapiens. It holds 19 reactions and 33 genes.

reaction | equation | compartment | EC | gene rule | PMID
MAR07197 | [protein] + serine => [protein]-L-serine + H2O | cytosol | - | - | - Closed in the default model.
MAR07436 | [protein]-L-serine + UDP-N-acetyl-D-galactosamine => H+ + Tn-antigen + UDP | Golgi apparatus | 2.4.1.41 | GALNT16 or GALNTL5 or GALNT7 or GALNT18 or GALNT3 or GALNT12 or GALNT8 or GALNT15 or GALNT5 or GALNT6 or GALNT1 or GALNT2 or GALNT13 or GALNT14 or GALNT10 or GALNTL6 or GALNT11 or GALNT9 or GALNT17 or GALNT4 or POC1B-GALNT4 | -
MAR07174 | Tn-antigen + UDP-N-acetylglucosamine => core 3 + H+ + UDP | Golgi apparatus | 2.4.1.147 | B3GNT6 | -
MAR07175 | core 3 + UDP-N-acetylglucosamine => core 4 + H+ + UDP | Golgi apparatus | 2.4.1.148 | GCNT3 or B3GNT6 | -
MAR07180 | Tn-antigen + UDP-N-acetylglucosamine => G00031 + H+ + UDP | Golgi apparatus | 2.4.1.102 | GCNT3 or GCNT4 or GCNT1 | -
MAR07181 | G00031 + UDP-galactose => G00032 + H+ + UDP | Golgi apparatus | 2.4.1.- | B4GALT5 | -
MAR07183 | CMP-N-acetylneuraminate + Tn-antigen => CMP + H+ + sialyl-Tn antigen | Golgi apparatus | 2.4.99.3 | ST6GALNAC1 | -
MAR07438 | Tn-antigen + UDP-galactose => H+ + T-antigen + UDP | Golgi apparatus | 2.4.1.122 | C1GALT1 or C1GALT1C1 | -
MAR07171 | CMP-N-acetylneuraminate + T-antigen => CMP + H+ + sialyl-T antigen | Golgi apparatus | 2.4.99.4 | ST3GAL1 or ST3GAL4 or ST3GAL2 | -
MAR07172 | CMP-N-acetylneuraminate + sialyl-T antigen => CMP + disialyl-T antigen + H+ | Golgi apparatus | 2.4.99.3 | ST6GALNAC1 | -
MAR07440 | T-antigen + UDP-N-acetylglucosamine => core 2 + H+ + UDP | Golgi apparatus | 2.4.1.102 | GCNT3 or GCNT4 or GCNT1 | -
MAR08255 | core 2 + UDP-N-acetylglucosamine => glcnac-alpha-1,4-core 2 + H+ + UDP | Golgi apparatus | 2.4.1.- | A4GNT | - Closed in the default model.
MAR08254 | T-antigen + UDP-N-acetylglucosamine => glcnac-alpha-1,4-core 1 + H+ + UDP | Golgi apparatus | 2.4.1.- | A4GNT | - Closed in the default model.
MAR08256 | Tn-antigen + UDP-N-acetyl-D-galactosamine => core 5 + H+ + UDP | Golgi apparatus | - | - | - Closed in the default model.
MAR08257 | Tn-antigen + UDP-N-acetylglucosamine => core 6 + H+ + UDP | Golgi apparatus | - | GCNT1 | - Closed in the default model.
MAR08258 | core 6 + UDP-galactose => F1alpha + H+ + UDP | Golgi apparatus | - | - | - Closed in the default model.
MAR08260 | Tn-antigen + UDP-N-acetyl-D-galactosamine => core 7 + H+ + UDP | Golgi apparatus | - | - | - Closed in the default model.
MAR08261 | Tn-antigen + UDP-galactose => core 8 + H+ + UDP | Golgi apparatus | - | - | - Closed in the default model.
Galnac Transferase, Golgi Apparatus | UDP-N-acetyl-D-galactosamine + Protein-Linked Serine Or Threonine Residue (O-Glycosylation Site) => H+ + Tn-antigen + UDP | Golgi apparatus | 2.4.1.41 | GALNT7 or GALNT3 or GALNT12 or GALNT8 or GALNT15 or GALNT5 or GALNT6 or GALNT1 or GALNT2 or GALNT13 or GALNT14 or GALNT10 or GALNT11 or GALNT9 or GALNT4 | 10767557, 12417297, 12507512, 12634319, 15147861, 9765313